One subsystem of blankName (saracardoso/Metabolic_Models), a genome-scale metabolic model of Homo sapiens: 87 reactions and 108 genes.

1. MAR07654, EC 2.7.4.21
   5-pp-inspP5 + H2O -> H+ + myo-inositol-hexakisphosphate + Pi  (nucleus)
   Genes: IP6K2 or PPIP5K2 or IP6K3 or PPIP5K1 or IP6K1 Closed in the default model.

2. MAR08800, EC 2.7.1.151
   1D-myo-inositol-1,3,4,6-tetrakisphosphate + ATP -> 1D-myo-inositol-1,3,4,5,6-pentakisphosphate + ADP + H+  (nucleus)
   Genes: IPMK Closed in the default model.

3. MAR08836, EC 2.7.4.21
   1D-myo-inositol-bisdiphosphate-tetrakisphosphate + 2 H2O -> 1D-myo-inositol-1,3,4,5,6-pentakisphosphate + H+ + Pi + PPi  (nucleus)
   Genes: IP6K2 or PPIP5K2 or IP6K3 or PPIP5K1 or IP6K1 Closed in the default model.

4. MAR00663, EC 3.1.4.11
   H2O + PI pool -> 1,2-diacylglycerol-LD-PI pool + H+ + inositol-1-phosphate  (cytosol)
   Genes: PLCB4 or PLCH1 or PLCD4 or PLCL1 or PLCG1 or PLCB2 or PLCE1 or PLCZ1 or PLCH2 or PLCB3 or PLCL2 or PLCD3 or PLCB1 or PLCD1 or PLCG2 or PLCXD2
   Evidence: PMID 11509606, 7356635 Closed in the default model.

5. MAR04308, EC 5.5.1.4
   inositol-1-phosphate -> glucose-6-phosphate  (cytosol)
   Genes: ISYNA1
   Evidence: PMID 12941308

6. MAR06572, EC 5.5.1.4
   glucose-6-phosphate -> 1D-myo-inositol-3-phosphate  (cytosol)
   Genes: ISYNA1

7. MAR06571, EC 3.1.3.25
   1D-myo-inositol-3-phosphate + H2O -> inositol + Pi  (cytosol)
   Genes: BPNT2 or IMPA1 or IMPA2

8. MAR06539, EC 1.13.99.1
   inositol + O2 -> glucuronate + H+ + H2O  (cytosol)
   Genes: MIOX
   Evidence: PMID 15504367, 2226462, 6822903 Closed in the default model.

9. MAR06540, EC 3.1.3.25
   H2O + inositol-1-phosphate -> inositol + Pi  (cytosol)
   Genes: BPNT2 or IMPA1 or IMPA2
   Evidence: PMID 1319157, 2829849, 2906139, 2999094

10. MAR06542, EC 2.7.1.137
   ATP + PI pool -> 1-phosphatidyl-1D-myo-inositol-3-phosphate + ADP + H+  (cytosol)
   Genes: PIK3C3

11. MAR06543, EC 3.1.3.64
   1-phosphatidyl-1D-myo-inositol-3-phosphate + H2O -> PI pool + Pi  (cytosol)
   Genes: MTMR12 or MTM1
   Evidence: PMID 7556092

12. MAR06546, EC 2.7.1.67
   ATP + PI pool -> 1-phosphatidyl-1D-myo-inositol-4-phosphate + ADP + H+  (cytosol)
   Genes: PI4K2B or PI4KB or PI4K2A or PI4KA
   Evidence: PMID 7556092 Closed in the default model.

13. MAR06547, EC 3.1.3.-
   1-phosphatidyl-1D-myo-inositol-4-phosphate + H2O -> PI pool + Pi  (cytosol)
   Genes: MTMR7 or PHPT1 or MTMR1 or MTMR2 or MTMR8 or TNS2 or NT5DC3 or FIG4 or PLPPR5 or NT5C or SGPP1 or CTDSPL2 or PTPRQ or MTMR6 or DUSP11 or PTPDC1 or PLPP7 or SGPP2 or MTMR14 or INPPL1 or PMPCA or INPP5F or NT5M or PLPP6 or SACM1L or MDP1
   Evidence: PMID 7556092 Closed in the default model.

14. MAR06579, EC 2.7.1.68
   ATP + PI pool -> 1-phosphatidyl-1D-myo-inositol-5-phosphate + ADP + H+  (cytosol)
   Genes: PIP5K1B or PIP5K1A or PIP5KL1 or PIP5K1C
   Evidence: PMID 9211928, 10231032, 11493657, 10358929

15. MAR06554, EC 2.7.1.149
   1-phosphatidyl-1D-myo-inositol-5-phosphate + ATP -> ADP + H+ + phosphatidylinositol-4,5-bisphosphate  (cytosol)
   Genes: PIP4K2A or PIP4K2C or PIP4K2B
   Evidence: PMID 9356448, 7567999, 11756679, 9295334, 7567999, 11756679, 9356448, 7556092

16. MAR06552, EC 3.1.3.36
   H2O + phosphatidylinositol-4,5-bisphosphate -> 1-phosphatidyl-1D-myo-inositol-4-phosphate + Pi  (cytosol)
   Genes: SYNJ2 or OCRL or INPP5E or SYNJ1 or INPP5B

17. MAR06548, EC 2.7.1.154
   1-phosphatidyl-1D-myo-inositol-4-phosphate + ATP -> 1-phosphatidyl-1D-myo-inositol-3,4-bisphosphate + ADP + H+  (cytosol)
   Genes: (PIK3C2A and PIK3C2B) or PIK3C2G or PIK3R5 Closed in the default model.

18. MAR06549, EC 3.1.3.66
   1-phosphatidyl-1D-myo-inositol-3,4-bisphosphate + H2O -> 1-phosphatidyl-1D-myo-inositol-3-phosphate + Pi  (cytosol)
   Genes: INPP4A or INPP4B

19. MAR06544, EC 2.7.1.150
   1-phosphatidyl-1D-myo-inositol-3-phosphate + ATP -> 1-phosphatidyl-myo-inositol-3,5-bisphosphate + ADP + H+  (cytosol)
   Genes: PIKFYVE
   Evidence: PMID 9211928, 10231032, 11493657, 10358929 Closed in the default model.

20. MAR06545, EC 3.1.3.-
   1-phosphatidyl-myo-inositol-3,5-bisphosphate + H2O -> 1-phosphatidyl-1D-myo-inositol-3-phosphate + Pi  (cytosol)
   Genes: MTMR7 or PHPT1 or MTMR1 or MTMR2 or MTMR8 or TNS2 or NT5DC3 or FIG4 or PLPPR5 or NT5C or SGPP1 or CTDSPL2 or PTPRQ or MTMR6 or DUSP11 or PTPDC1 or PLPP7 or SGPP2 or MTMR14 or INPPL1 or PMPCA or INPP5F or ASB12 or NT5M or PLPP6 or SACM1L or MDP1

21. MAR08813, EC 2.7.1.68
   1-phosphatidyl-1D-myo-inositol-3-phosphate + ATP -> 1-phosphatidyl-1D-myo-inositol-3,4-bisphosphate + ADP + H+  (cytosol)
   Genes: PIP5K1B or PIP5K1A or PIP5KL1 or PIP5K1C

22. MAR06550, EC 3.1.3.67
   1-phosphatidyl-1D-myo-inositol-3,4-bisphosphate + H2O -> 1-phosphatidyl-1D-myo-inositol-4-phosphate + Pi  (cytosol)
   Genes: TPTE2 or PTEN Closed in the default model.

23. MAR06551, EC 2.7.1.68
   1-phosphatidyl-1D-myo-inositol-4-phosphate + ATP -> ADP + H+ + phosphatidylinositol-4,5-bisphosphate  (cytosol)
   Genes: PIP5K1B or PIP5K1A or PIP5KL1 or PIP5K1C

24. MAR06553, EC 3.1.3.78
   H2O + phosphatidylinositol-4,5-bisphosphate -> 1-phosphatidyl-1D-myo-inositol-5-phosphate + Pi  (cytosol)
   Genes: PIP4P2 or PIP4P1 Closed in the default model.

25. MAR06583, EC 3.1.3.67
   1-phosphatidyl-1D-myo-inositol-5-phosphate + H2O -> PI pool + Pi  (cytosol)
   Genes: TPTE2 or PTEN
   Evidence: PMID 7556092, 9367831 Closed in the default model.

26. MAR06587, EC 2.7.1.137
   1-phosphatidyl-1D-myo-inositol-5-phosphate + ATP -> 1-phosphatidyl-myo-inositol-3,5-bisphosphate + ADP + H+  (cytosol)
   Genes: PIK3C3
   Evidence: PMID 9211928, 9043658, 11493657, 10358929

27. MAR08824, EC 2.7.1.137
   1-phosphatidyl-1D-myo-inositol-5-phosphate + ATP -> ADP + H+ + phosphatidylinositol-3,5-bisphosphate  (cytosol)
   Genes: PIK3C3

28. MAR06591, EC 3.1.3.-
   H2O + phosphatidylinositol-3,5-bisphosphate -> 1-phosphatidyl-1D-myo-inositol-5-phosphate + Pi  (cytosol)
   Genes: MTMR7 or PHPT1 or MTMR1 or MTMR2 or MTMR8 or TNS2 or NT5DC3 or FIG4 or PLPPR5 or NT5C or SGPP1 or CTDSPL2 or PTPRQ or MTMR6 or DUSP11 or PTPDC1 or PLPP7 or SGPP2 or MTMR14 or INPPL1 or PMPCA or INPP5F or NT5M or PLPP6 or SACM1L or MDP1
   Evidence: PMID 7556092

29. MAR06595, EC 2.7.1.68
   ATP + phosphatidylinositol-3,5-bisphosphate -> ADP + H+ + phosphatidylinositol-3,4,5-trisphosphate  (cytosol)
   Genes: PIP5K1B or PIP5K1A or PIP5KL1 or PIP5K1C
   Evidence: PMID 9211928, 10231032, 11493657, 10358929

30. MAR06556, EC 3.1.3.67
   H2O + phosphatidylinositol-3,4,5-trisphosphate -> phosphatidylinositol-4,5-bisphosphate + Pi  (cytosol)
   Genes: TPTE2 or PTEN Closed in the default model.

31. MAR06555, EC 2.7.1.153
   ATP + phosphatidylinositol-4,5-bisphosphate -> ADP + H+ + phosphatidylinositol-3,4,5-trisphosphate  (cytosol)
   Genes: (PIK3CA and PIK3R1) or PIK3CB or PIK3R2 or PIK3CG or PIK3R3 or HCST or PIK3R5 or PIK3CD or PIK3R6 Closed in the default model.

32. MAR06557, EC 3.1.3.-
   H2O + phosphatidylinositol-3,4,5-trisphosphate -> 1-phosphatidyl-1D-myo-inositol-3,4-bisphosphate + Pi  (cytosol)
   Genes: MTMR7 or PHPT1 or MTMR1 or MTMR2 or MTMR8 or TNS2 or NT5DC3 or FIG4 or PLPPR5 or NT5C or SGPP1 or CTDSPL2 or PTPRQ or MTMR6 or DUSP11 or PTPDC1 or PLPP7 or SGPP2 or MTMR14 or INPPL1 or PMPCA or INPP5F or ASB12 or NT5M or PLPP6 or SACM1L or MDP1
   Evidence: PMID 7556092

33. MAR06592, EC 2.7.1.68
   1-phosphatidyl-1D-myo-inositol-3,4-bisphosphate + ATP -> ADP + H+ + phosphatidylinositol-3,4,5-trisphosphate  (cytosol)
   Genes: PIP5K1B or PIP5K1A or PIP5KL1 or PIP5K1C
   Evidence: PMID 9211928, 10231032, 11493657, 10358929

34. MAR06558, EC 3.1.3.67
   H2O + phosphatidylinositol-3,4,5-trisphosphate -> phosphatidylinositol-3,5-bisphosphate + Pi  (cytosol)
   Genes: TPTE2 or PTEN
   Evidence: PMID 7556092

35. MAR06559, EC 3.1.4.11
   H2O + phosphatidylinositol-4,5-bisphosphate -> 1,2-diacylglycerol-LD-PI pool + D-myo-inositol-1,4,5-trisphosphate + H+  (cytosol)
   Genes: PLCB4 or PLCH1 or PLCD4 or PLCL1 or PLCG1 or PLCB2 or PLCE1 or PLCZ1 or PLCH2 or PLCB3 or PLCL2 or PLCD3 or PLCB1 or PLCD1 or PLCG2 or PLCXD2

36. MAR06560, EC 3.1.3.56
   D-myo-inositol-1,4,5-trisphosphate + H2O -> 1D-myo-inositol-1,4-bisphosphate + Pi  (cytosol)
   Genes: INPP5A or INPP5K or INPP5J

37. MAR06561, EC 3.1.3.57
   1D-myo-inositol-1,4-bisphosphate + H2O -> 1D-myo-inositol-4-phosphate + Pi  (cytosol)
   Genes: INPP1

38. MAR06562, EC 3.1.3.25
   1D-myo-inositol-4-phosphate + H2O -> inositol + Pi  (cytosol)
   Genes: BPNT2 or IMPA1 or IMPA2

39. MAR08806
   1D-myo-inositol-1,4-bisphosphate + H2O -> inositol-1-phosphate + Pi  (cytosol) Closed in the default model.

40. MAR06563, EC 2.7.1.127
   ATP + D-myo-inositol-1,4,5-trisphosphate -> 1D-myo-inositol-1,3,4,5-tetrakisphosphate + ADP + H+  (cytosol)
   Genes: ITPKC or ITPKA or ITPKB

41. MAR06564, EC 3.1.3.62
   1D-myo-inositol-1,3,4,5-tetrakisphosphate + H2O -> D-myo-inositol-1,4,5-trisphosphate + Pi  (cytosol)
   Genes: MINPP1

42. MAR06573, EC 2.7.1.151
   ATP + D-myo-inositol-1,4,5-trisphosphate -> 1D-myo-inositol-1,4,5,6-tetrakisphosphate + ADP + H+  (cytosol)
   Genes: IPMK Closed in the default model.

43. MAR06574, EC 2.7.1.151
   1D-myo-inositol-1,4,5,6-tetrakisphosphate + ATP -> 1D-myo-inositol-1,3,4,5,6-pentakisphosphate + ADP + H+  (cytosol)
   Genes: IPMK Closed in the default model.

44. MAR06576, EC 2.7.1.158
   1D-myo-inositol-1,3,4,5,6-pentakisphosphate + ATP -> ADP + H+ + myo-inositol-hexakisphosphate  (cytosol)
   Genes: IPPK

45. MAR07652, EC 2.7.4.21
   ATP + myo-inositol-hexakisphosphate -> 5-pp-inspP5 + ADP  (cytosol)
   Genes: IP6K2 or PPIP5K2 or IP6K3 or PPIP5K1 or IP6K1

46. MAR07655, EC 3.6.1.52
   5-pp-inspP5 + H2O -> H+ + myo-inositol-hexakisphosphate + Pi  (cytosol)
   Genes: NUDT10 or NUDT4 or NUDT11 or NUDT3 Closed in the default model.

47. MAR07656, EC 2.7.4.24
   5-pp-inspP5 + ATP -> 1D-myo-inositol-bisdiphosphate-tetrakisphosphate + ADP  (cytosol)
   Genes: PPIP5K2 or PPIP5K1

48. MAR08835, EC 2.7.4.21
   1D-myo-inositol-bisdiphosphate-tetrakisphosphate + 2 H2O -> 1D-myo-inositol-1,3,4,5,6-pentakisphosphate + H+ + Pi + PPi  (cytosol)
   Genes: IP6K2 or PPIP5K2 or IP6K3 or PPIP5K1 or IP6K1

49. MAR10067
   1D-myo-inositol-1,3,4,5,6-pentakisphosphate + H2O -> 1D-myo-inositol-1,4,5,6-tetrakisphosphate + Pi  (cytosol)
   Genes: IPMK

50. MAR10068
   1D-myo-inositol-1,4,5,6-tetrakisphosphate + H2O -> D-myo-inositol-1,4,5-trisphosphate + Pi  (cytosol)

51. MAR06565, EC 3.1.3.56, 3.1.3.86
   1D-myo-inositol-1,3,4,5-tetrakisphosphate + H2O -> 1D-myo-inositol-1,3,4-trisphosphate + Pi  (cytosol)
   Genes: INPP5A or INPP5K or INPP5D or INPP5J

52. MAR06566, EC 2.7.1.159
   1D-myo-inositol-1,3,4-trisphosphate + ATP -> 1D-myo-inositol-1,3,4,5-tetrakisphosphate + ADP + H+  (cytosol)
   Genes: ITPK1

53. MAR06567, EC 2.7.1.159
   1D-myo-inositol-1,3,4-trisphosphate + ATP -> 1D-myo-inositol-1,3,4,6-tetrakisphosphate + ADP + H+  (cytosol)
   Genes: ITPK1

54. MAR06568, EC 2.7.1.140
   1D-myo-inositol-1,3,4,6-tetrakisphosphate + ATP -> 1D-myo-inositol-1,3,4,5,6-pentakisphosphate + ADP + H+  (cytosol)
   Genes: IPMK

55. MAR06569, EC 3.1.3.57
   1D-myo-inositol-1,3,4-trisphosphate + H2O -> 1D-myo-inositol-3,4-bisphosphate + Pi  (cytosol)
   Genes: INPP1

56. MAR06570, EC 3.1.3.66
   1D-myo-inositol-3,4-bisphosphate + H2O -> 1D-myo-inositol-3-phosphate + Pi  (cytosol)
   Genes: INPP4A or INPP4B

57. MAR08801
   1D-myo-inositol-1,3,4-trisphosphate + H2O -> inositol-1,3-bisphosphate + Pi  (cytosol) Closed in the default model.

58. MAR08802
   H2O + inositol-1,3-bisphosphate -> inositol-1-phosphate + Pi  (cytosol)
   Genes: MTM1 Closed in the default model.

59. MAR08822, EC 3.1.4.11
   1-phosphatidyl-1D-myo-inositol-4-phosphate + H2O -> 1,2-diacylglycerol-LD-PI pool + 1D-myo-inositol-1,4-bisphosphate + H+  (cytosol)
   Genes: PLCB4 or PLCH1 or PLCD4 or PLCL1 or PLCG1 or PLCB2 or PLCE1 or PLCZ1 or PLCH2 or PLCB3 or PLCL2 or PLCD3 or PLCB1 or PLCD1 or PLCG2 or PLCXD2 Closed in the default model.

60. MAR08815, EC 2.7.1.68
   1-phosphatidyl-1D-myo-inositol-3-phosphate + ATP -> ADP + H+ + phosphatidylinositol-3,5-bisphosphate  (cytosol)
   Genes: PIP5K1B or PIP5K1A or PIP5KL1 or PIP5K1C

61. MAR06580, EC 2.7.1.68
   ATP + PI pool -> 1-phosphatidyl-1D-myo-inositol-5-phosphate + ADP + H+  (Golgi apparatus)
   Genes: PIP5K1B or PIP5K1A or PIP5KL1 or PIP5K1C
   Evidence: PMID 9211928, 10231032, 11493657, 10358929

62. MAR06584, EC 3.1.3.67
   1-phosphatidyl-1D-myo-inositol-5-phosphate + H2O -> PI pool + Pi  (Golgi apparatus)
   Genes: TPTE2 or PTEN
   Evidence: PMID 7556092, 9367831

63. MAR06581, EC 2.7.1.68
   ATP + PI pool -> 1-phosphatidyl-1D-myo-inositol-5-phosphate + ADP + H+  (endoplasmic reticulum)
   Genes: PIP5K1B or PIP5K1A or PIP5KL1 or PIP5K1C
   Evidence: PMID 9211928, 10231032, 11493657, 10358929

64. MAR06585, EC 3.1.3.67
   1-phosphatidyl-1D-myo-inositol-5-phosphate + H2O -> PI pool + Pi  (endoplasmic reticulum)
   Genes: TPTE2 or PTEN
   Evidence: PMID 7556092, 9367831

65. MAR08799, EC 2.7.1.151
   1D-myo-inositol-1,3,4,5-tetrakisphosphate + ATP -> 1D-myo-inositol-1,3,4,5,6-pentakisphosphate + ADP + H+  (nucleus)
   Genes: IPMK Closed in the default model.

66. MAR08803, EC 2.7.1.151
   1D-myo-inositol-1,4,5,6-tetrakisphosphate + ATP -> 1D-myo-inositol-1,3,4,5,6-pentakisphosphate + ADP + H+  (nucleus)
   Genes: IPMK Closed in the default model.

67. MAR08804, EC 2.7.1.151
   ATP + D-myo-inositol-1,4,5-trisphosphate -> 1D-myo-inositol-1,4,5,6-tetrakisphosphate + ADP + H+  (nucleus)
   Genes: IPMK Closed in the default model.

68. MAR08805, EC 2.7.1.151
   ATP + D-myo-inositol-1,4,5-trisphosphate -> 1D-myo-inositol-1,3,4,5-tetrakisphosphate + ADP + H+  (nucleus)
   Genes: IPMK Closed in the default model.

69. MAR08807, EC 3.1.3.67
   H2O + phosphatidylinositol-3,4,5-trisphosphate -> phosphatidylinositol-4,5-bisphosphate + Pi  (nucleus)
   Genes: PTEN

70. MAR08816
   ATP + phosphatidylinositol-4,5-bisphosphate -> ADP + H+ + phosphatidylinositol-3,4,5-trisphosphate  (nucleus)
   Genes: PIK3CB or PIK3CG or PIK3CA or PIK3CD

71. MAR08808
   H2O + phosphatidylinositol-3,4,5-trisphosphate -> 1-phosphatidyl-1D-myo-inositol-3,4-bisphosphate + Pi  (nucleus)
   Genes: INPPL1 or INPP5D

72. MAR08809
   1-phosphatidyl-1D-myo-inositol-3,4-bisphosphate + H2O -> 1-phosphatidyl-1D-myo-inositol-4-phosphate + Pi  (nucleus)
   Genes: MTM1 Closed in the default model.

73. MAR08819
   1-phosphatidyl-1D-myo-inositol-4-phosphate + ATP -> 1-phosphatidyl-1D-myo-inositol-3,4-bisphosphate + ADP + H+  (nucleus)
   Genes: (PIK3C2A and PIK3C2B) or PIK3C2G Closed in the default model.

74. MAR08810
   1-phosphatidyl-1D-myo-inositol-3,4-bisphosphate + H2O -> 1-phosphatidyl-1D-myo-inositol-3-phosphate + Pi  (nucleus)
   Genes: INPP4A or INPP4B

75. MAR08812
   1-phosphatidyl-1D-myo-inositol-3-phosphate + H2O -> PI pool + Pi  (nucleus)
   Genes: MTM1

76. MAR08829
   ATP + PI pool -> 1-phosphatidyl-1D-myo-inositol-3-phosphate + ADP + H+  (nucleus)
   Genes: PIK3C3

77. MAR08814
   1-phosphatidyl-1D-myo-inositol-3-phosphate + ATP -> 1-phosphatidyl-1D-myo-inositol-3,4-bisphosphate + ADP + H+  (nucleus)
   Genes: PIP5K1B or PIP5K1A or PIP5KL1 or PIP5K1C

78. MAR08811
   1-phosphatidyl-1D-myo-inositol-3,4-bisphosphate + ATP -> ADP + H+ + phosphatidylinositol-3,4,5-trisphosphate  (nucleus)
   Genes: PIP5K1B or PIP5K1A or PIP5KL1 or PIP5K1C

79. MAR08830
   ATP + PI pool -> 1-phosphatidyl-1D-myo-inositol-4-phosphate + ADP + H+  (nucleus)
   Genes: PI4K2B or PI4KB or PI4K2A or PI4KA Closed in the default model.

80. MAR08820
   1-phosphatidyl-1D-myo-inositol-4-phosphate + H2O -> PI pool + Pi  (nucleus) Closed in the default model.

81. MAR08831
   ATP + PI pool -> 1-phosphatidyl-1D-myo-inositol-5-phosphate + ADP + H+  (nucleus)
   Genes: PIP5K1B or PIP5K1A or PIP5KL1 or PIP5K1C

82. MAR08826
   1-phosphatidyl-1D-myo-inositol-5-phosphate + ATP -> ADP + H+ + phosphatidylinositol-4,5-bisphosphate  (nucleus)
   Genes: PIP4K2A or PIP4K2C or PIP4K2B

83. MAR08817
   H2O + phosphatidylinositol-4,5-bisphosphate -> 1-phosphatidyl-1D-myo-inositol-4-phosphate + Pi  (nucleus)
   Genes: SYNJ2 or OCRL or INPP5E or SYNJ1 or INPP5B

84. MAR08821
   1-phosphatidyl-1D-myo-inositol-4-phosphate + ATP -> ADP + H+ + phosphatidylinositol-4,5-bisphosphate  (nucleus)
   Genes: PIP5K1B or PIP5K1A or PIP5KL1 or PIP5K1C

85. MAR08818, EC 3.1.4.11
   H2O + phosphatidylinositol-4,5-bisphosphate -> D-myo-inositol-1,4,5-trisphosphate + H+ + 1,2-diacylglycerol-LD-PI pool  (nucleus)
   Genes: PLCB4 or PLCD4 or PLCG1 or PLCB2 or PLCE1 or PLCZ1 or PLCB3 or PLCD3 or PLCB1 or PLCD1 or PLCG2 Closed in the default model.

86. MAR08823, EC 3.1.4.11
   1-phosphatidyl-1D-myo-inositol-4-phosphate + H2O -> 1D-myo-inositol-1,4-bisphosphate + H+ + 1,2-diacylglycerol-LD-PI pool  (nucleus)
   Genes: PLCB1 Closed in the default model.

87. MAR08833, EC 3.1.4.11
   H2O + PI pool -> H+ + inositol-1-phosphate + 1,2-diacylglycerol-LD-PI pool  (nucleus)
   Genes: PLCB1 Closed in the default model.

Genes: PLCB4, PLCH1, PLCD4, PLCL1, PLCG1, PLCB2, PLCE1, PLCZ1, PLCH2, PLCB3, PLCL2, PLCD3, PLCB1, PLCD1, PLCG2, PLCXD2, ISYNA1, MIOX, BPNT2, IMPA1, IMPA2, PIK3C3, MTMR12, MTM1, PIKFYVE, MTMR7, PHPT1, MTMR1, MTMR2, MTMR8, TNS2, NT5DC3, FIG4, PLPPR5, NT5C, SGPP1, CTDSPL2, PTPRQ, MTMR6, DUSP11, PTPDC1, PLPP7, SGPP2, MTMR14, INPPL1, PMPCA, INPP5F, ASB12, NT5M, PLPP6, SACM1L, MDP1, PI4K2B, PI4KB, PI4K2A, PI4KA, PIK3C2A, PIK3C2B, PIK3C2G, PIK3R5, INPP4A, INPP4B, TPTE2, PTEN, PIP5K1B, PIP5K1A, PIP5KL1, PIP5K1C, SYNJ2, OCRL, INPP5E, SYNJ1, INPP5B, PIP4P2, PIP4P1, PIP4K2A, PIP4K2C, PIP4K2B, PIK3CA, PIK3R1, PIK3CB, PIK3R2, PIK3CG, PIK3R3, HCST, PIK3CD, PIK3R6, INPP5A, INPP5K, INPP5J, INPP1, ITPKC, ITPKA, ITPKB, MINPP1, INPP5D, ITPK1, IPMK, IPPK, IP6K2, PPIP5K2, IP6K3, PPIP5K1, IP6K1, NUDT10, NUDT4, NUDT11, NUDT3

Subsystem: Inositol phosphate metabolism